1229492.3 (emmamglass/PATHGENN): Glycerophospholipid metabolism
Organism: Staphylococcus aureus 08BA02176
16 reactions and 21 genes.
The model file names no subsystems; reactions are grouped by the subsystem or pathway that their identifiers have in BiGG, VMH, KEGG or MetaCyc, so a group may be only a fragment of its pathway.
Gene identifiers with a prefix, such as lst:LSS_02669, appear to be sequence matches in KEGG and can belong to other species.

1. Phsophatidyl-L-serine carboxy-lyase (rxn06090_c), EC 4.1.1.65
   ps_BS + H+ ⇌ Phosphatidylethanolamine + CO2  (cytosol)
   Genes: lst:LSS_02669 or tth:TT_C0815 or lbl:LBL_1850

2. Phosphatidylethanolamine Ethanolaminephosphohydrolase (rxn06087_c), EC 3.1.4.3
   H2O + Phosphatidylethanolamine ⇌ Phosphoethanolamine + H+ + 1,2-Diacyl-sn-glycerol  (cytosol)
   Genes: sug:SAPIG2059

3. Phosphatidylglycerol cholinephosphohydrolase (rxn06079_c), EC 3.1.4.3
   Phosphatidylglycerol + H2O ⇌ H+ + Glycerol-3-phosphate + 1,2-Diacyl-sn-glycerol  (cytosol)
   Genes: sug:SAPIG2059

4. CTP:sn-glycerol-3-phosphate cytidylyltransferase (rxn00621_c), EC 2.7.7.39
   CTP + Glycerol-3-phosphate ⇌ CDPglycerol + PPi  (cytosol)
   Genes: sau:SA0597

5. 1.1.1.8-RXN (rxn37873_c), EC 1.1.1.94
   NAD + Glycerol-3-phosphate ⇌ NADH + H+ + Glycerone-phosphate  (cytosol)
   Genes: sud:ST398NM01_1472

6. Glycerol-3-Phosphate Dehydrogenase (Nad(P)+)-(Nadp) (rxn31786_c), EC 1.1.1.94
   NADP + Glycerol-3-phosphate ⇌ NADPH + H+ + Glycerone-phosphate  (cytosol)
   Genes: sud:ST398NM01_1472

7. RXN-6841 (rxn28327_c), EC 1.1.5.3, 1.1.99.5
   FAD + Glycerol-3-phosphate ⇌ Glycerone-phosphate + FADH2  (cytosol)
   Genes: sue:SAOV_1302

8. CDPdiacylglycerol:sn-glycerol-3-phosphate 3-phosphatidyltransferase (rxn06045_c), EC 2.7.8.5
   Glycerol-3-phosphate + CDP-diacylglycerol ⇌ CMP + H+ + Phosphatidylglycerophosphate  (cytosol)
   Genes: sau:SA1126

9. Phosphatidylglycerophosphate phosphohydrolase (rxn06080_c), EC 3.1.3.27
   Phosphatidylglycerophosphate + H2O ⇌ Phosphate + Phosphatidylglycerol  (cytosol)
   Genes: pit:PIN17_A0288

10. cardiolipin synthase (rxn07267_c), EC 2.7.8.-
   2 Phosphatidylglycerol ⇌ Glycerol + Cardiolipin  (cytosol)
   Genes: sug:SAPIG1324 or sud:ST398NM01_2129

11. Geranylgeranyl Diphosphate:Sn-Glyceryl Phosphate Geranylgeranyltransferase (rxn11998_c), EC 2.5.1.41
   Glycerol-3-phosphate + Geranylgeranyl diphosphate → sn-3-O-(Geranylgeranyl)glycerol 1-phosphate + PPi + H+  (cytosol)
   Genes: mez:Mtc_2486

12. Phosphatidylethanolamine phosphatidohydrolase (rxn06086_c), EC 3.1.4.4
   H2O + Phosphatidylethanolamine ⇌ H+ + Aminoethanol + 1,2-diacyl-sn-glycerol 3-phosphate  (cytosol)
   Genes: tbd:Tbd_1474

13. CTP:phosphatidate cytidyltransferase (rxn06043_c), EC 2.7.7.41
   CTP + 1,2-diacyl-sn-glycerol 3-phosphate ⇌ CDP-diacylglycerol + PPi  (cytosol)
   Genes: sau:SA1104

14. Phosphatidylcholine phosphatidohydrolase (rxn05963_c), EC 3.1.4.4
   Lecithin + H2O ⇌ H+ + Choline + 1,2-diacyl-sn-glycerol 3-phosphate  (cytosol)
   Genes: tbd:Tbd_1474

15. Glycerophosphodiester phosphodiesterase (Glycerophosphoethanolamine) (rxn29959_c), EC 3.1.4.2, 3.1.4.46
   Glycerophosphoethanolamine + H2O → Glycerol-3-phosphate + Aminoethanol + H+  (cytosol)
   Genes: sug:SAPIG0238 or saub:C248_1147 or sau:SA0036 or bcf:bcf_13095 or sud:ST398NM01_1773 or sud:ST398NM01_1117 or sau:SA0820

16. Sn-Glycero-3-Phosphocholine Glycerophosphohydrolase (rxn33398_c), EC 3.1.4.2, 3.1.4.46
   Glycerophosphocholine + H2O → Choline + H+ + Glycerol-3-phosphate  (cytosol)
   Genes: sug:SAPIG0238 or saub:C248_1147 or sau:SA0036 or bcf:bcf_13095 or sud:ST398NM01_1773 or sud:ST398NM01_1117 or sau:SA0820

Genes: sug:SAPIG1324, sud:ST398NM01_2129, pit:PIN17_A0288, sau:SA1104, lst:LSS_02669, tth:TT_C0815, lbl:LBL_1850, sug:SAPIG0238, saub:C248_1147, sau:SA0036, bcf:bcf_13095, sud:ST398NM01_1773, sud:ST398NM01_1117, sau:SA0820, sau:SA0597, sud:ST398NM01_1472, sug:SAPIG2059, sau:SA1126, tbd:Tbd_1474, sue:SAOV_1302, mez:Mtc_2486